One subsystem of phaeogem Phytophthora infestans, a genome-scale metabolic model of Phytophthora infestans: 4 reactions and 9 genes.

- O-succinyl-L-homoserine + L-cysteine ⇌ L-cystathionine + succinate + H+ in the cytosol. cystathionine gamma-synthase, encoded by (PITG_13402T0) or (PITG_08445T0) or (PITG_04466T0).
- L-cystathionine + H2O → L-homocysteine + pyruvate + ammonium in the cytosol. Beta-cystathionase, encoded by (PITG_03827T0) or (PITG_13402T0) or (PITG_03678T0) or (PITG_08445T0) or (PITG_03427T0) or (PITG_10590T0).
- 5-methyltetrahydropteroyl tri-L-glutamate + L-homocysteine → tetrahydropteroyl tri-L-glutamate + L-methionine in the cytosol. 5-methyltetrahydropteroyltri-L-glutamate:L-homocysteine S-methyltransferase, encoded by (PITG_01072T0) or (PITG_01804T0).
- a 5-methyltetrahydrofolate + L-homocysteine → L-methionine + a tetrahydrofolate in the cytosol. 5-Methyltetrahydrofolate:L-homocysteine S-methyltransferase, encoded by (PITG_01072T0) or (PITG_01804T0).

Subsystem: L-methionine biosynthesis I